Reactions with no subsystem in Roseburia sp. CAG:471 (part 2 of 2)
Subsystem of 1262948.0 (lanl/friendlyNets), a genome-scale metabolic model of Roseburia sp. CAG:471. It holds 237 reactions and 190 genes.

reaction | equation | compartment | EC | gene rule | PMID
rxn10296_c0: anteisopentadecanoyl-lipoteichoic acid synthesis (n=24), linked, unsubstituted | 24 CDPglycerol + Diglucosyl-1,2 dianteisopentadecanoylglycerol <=> Anteisopentadecanoyllipoteichoic acid (n=24), linked, unsubstituted + 24 CMP + 24 H+ | cytosol | 2.7.8.12 | CDD99095.1 or CDD99093.1 or CDD99098.1 | -
rxn08084_c0: 1-tetradecanoyl-sn-glycerol 3-phosphate O-acyltransferase (n-C14:0) | Myristoyl-ACP + 1-tetradecanoyl-sn-glycerol 3-phosphate + H+ => ACP + 1,2-ditetradecanoyl-sn-glycerol 3-phosphate | cytosol | 2.3.1.51 | CDD99689.1 | -
rxn08307_c0: CDP-diacylglycerol synthetase (n-C14:0) | CTP + 1,2-ditetradecanoyl-sn-glycerol 3-phosphate => PPi + H+ + CDP-1,2-ditetradecanoylglycerol | cytosol | 2.7.7.41 | CDD98899.1 | -
rxn10225_c0: isohexadecanoyl-phosphatidate cytidylyltransferase | 1,2-diisohexadecanoyl-sn-glycerol 3-phosphate + CTP => PPi + H+ + CDP-1,2-diisohexadecanoylglycerol | cytosol | 2.7.7.41 | CDD98899.1 | -
rxn05377_c0: 12-methyl-3-hydroxy-tetra-decanoyl-ACP hydro-lyase | 12-methyl-3-hydroxy-tetra-decanoyl-ACP <=> 12-methyl-trans-tetra-dec-2-enoyl-ACP + H2O | cytosol | 4.2.1.0 | CDE01639.1 | -
rxn00816_c0: Lactose galactohydrolase | LACT + H2O <=> Galactose + D-Glucose | cytosol | 3.2.1.108, 3.2.1.23 | CDD99235.1 or CDE01140.1 or CDE01643.1 or CDE00831.1 or CDD99240.1 or CDD99274.1 or CDE01651.1 or CDE00150.1 | -
rxn08934_c0: Maltodextrin glucosidase (maltopentaose) | Maltopentaose + H2O <=> Maltotetraose + D-Glucose | cytosol | - | CDD98966.1 | -
rxn08935_c0: Maltodextrin glucosidase (maltohexaose) | H2O + Maltohexaose <=> D-Glucose + Maltopentaose | cytosol | - | CDD98966.1 | -
rxn08933_c0: Maltodextrin glucosidase (maltotetraose) | H2O + Maltotetraose <=> D-Glucose + Amylotriose | cytosol | - | CDD98912.1 or CDD98970.1 or CDD99135.1 | -
rxn08936_c0: Maltodextrin glucosidase (maltoheptaose) | Maltoheptaose + H2O <=> D-Glucose + Maltohexaose | cytosol | - | CDD98912.1 or CDD98970.1 or CDD99135.1 | -
rxn08129_c0: Amylomaltase (maltohexaose) | Maltose + Maltohexaose <=> D-Glucose + Maltoheptaose | cytosol | 2.4.1.25 | CDD98709.1 or CDE01573.1 | -
rxn08942_c0: Maltodextrin phosphorylase (maltohexaose) | Phosphate + Maltohexaose <=> Glucose-1-phosphate + Maltopentaose | cytosol | - | CDE00308.1 or CDD98707.1 | -
rxn08941_c0: Maltodextrin phosphorylase (maltopentaose) | Phosphate + Maltopentaose <=> Glucose-1-phosphate + Maltotetraose | cytosol | - | CDE00308.1 or CDD98707.1 | -
rxn05740_c0: 1,4-alpha-glucan-branching enzyme | Phosphate + Glycogen <=> Glucose-1-phosphate + glycogen(n-1) | cytosol | - | CDE00308.1 or CDD98707.1 | -
rxn08615_c0: glycogen synthase (ADPGlc) | glycogen(n-1) + ADPglucose <=> Glycogen + ADP | cytosol | 2.4.1.21 | CDD99438.1 | -
rxn08308_c0: CDP-diacylglycerol synthetase (n-C14:1) | 1,2-ditetradec-7-enoyl-sn-glycerol 3-phosphate + CTP => CDP-1,2-ditetradec-7-enoylglycerol + PPi + H+ | cytosol | 2.7.7.41 | CDD98899.1 | -
rxn05733_c0: O3-acetyl-L-serine:thiosulfate 2-amino-2-carboxyethyltransferase (reducing, L-cysteine-forming) | H2S2O3 + O-Acetyl-L-serine + trdrd => Acetate + Sulfite + H+ + L-Cysteine + trdox | cytosol | 2.5.1.47, 2.5.1.49 | CDD99442.1 | -
rxn05390_c0: 7-methyl-3-hydroxy-octanoyl-ACP hydro-lyase | 7-methyl-3-hydroxy-octanoyl-ACP <=> 7-methyl-trans-oct-2-enoyl-ACP + H2O | cytosol | 4.2.1.0 | CDE01639.1 | -
rxn10284_c0: anteisoheptadecanoyl-UDP-glucosyltransferase (monoglucosyl) | 1,2-Dianteisoheptadecanoyl-sn-glycerol + UDP-glucose <=> Monoglucosyl-1,2 dianteisoheptadecanoylglycerol + UDP | cytosol | - | CDD98545.1 | -
rxn10275_c0: anteisoheptadecanoyl-UDP-glucosyltransferase (diglucosyl) | UDP-glucose + Monoglucosyl-1,2 dianteisoheptadecanoylglycerol <=> Diglucosyl-1,2 dianteisoheptadecanoylglycerol + UDP | cytosol | - | CDD98545.1 | -
rxn10293_c0: anteisoheptadecanoyl-lipoteichoic acid synthesis (n=24), linked, unsubstituted | 24 CDPglycerol + Diglucosyl-1,2 dianteisoheptadecanoylglycerol <=> Anteisoheptadecanoyllipoteichoic acid (n=24), linked, unsubstituted + 24 CMP + 24 H+ | cytosol | 2.7.8.12 | CDD99095.1 or CDD99093.1 or CDD99098.1 | -
rxn10060_c0: NAD kinase (dTTP) | TTP + NAD => dTDP + NADP + H+ | cytosol | 2.7.1.23 | CDD98680.1 | -
rxn12638_c0: methionyl aminopeptidase | gly-pro-L + H2O => Glycine + L-Proline | cytosol | - | CDD98505.1 or CDD98796.1 or CDE01522.1 or CDE00143.1 or CDE00143.1 or CDD98735.1 | -
rxn10222_c0: isotetradecanoyl-phosphatidate cytidylyltransferase | 1,2-diisotetradecanoyl-sn-glycerol 3-phosphate + CTP => PPi + H+ + CDP-1,2-diisotetradecanoylglycerol | cytosol | 2.7.7.41 | CDD98899.1 | -
rxn08792_c0: lactate oxidation | L-Lactate + Ubiquinone-8 => Ubiquinol-8 + Pyruvate | cytosol | 1.1.2.3 | CDD99266.1 | -
rxn00460_c0: UTP:pyruvate 2-O-phosphotransferase | UTP + Pyruvate => UDP + Phosphoenolpyruvate + H+ | cytosol | 2.7.1.40 | CDE00317.1 or CDE02053.1 | -
rxn05938_c0: pyruvate ferredoxin oxidoreductase | Reducedferredoxin + CO2 + Acetyl-CoA + H+ <=> Oxidizedferredoxin + CoA + Pyruvate | cytosol | 1.2.7.1 | CDD98531.1 | -
rxn00411_c0: CTP:pyruvate 2-O-phosphotransferase | Pyruvate + CTP => Phosphoenolpyruvate + H+ + CDP | cytosol | 2.7.1.40 | CDE00317.1 or CDE02053.1 | -
rxn02185_c0: 2-Acetolactate pyruvate-lyase (carboxylating) | Pyruvate + 2-Hydroxyethyl-ThPP => ALCTT + TPP | cytosol | 2.2.1.6 | - | -
rxn03194_c0: (S)-2-Aceto-2-hydroxybutanoate pyruvate-lyase (carboxylating) | 2-Oxobutyrate + 2-Hydroxyethyl-ThPP <=> TPP + 2-Aceto-2-hydroxybutanoate | cytosol | 2.2.1.6 | CDD99197.1 | -
rxn11274_c0: pyruvate carboxylase | H2O + ATP + CO2 + Pyruvate => ADP + Phosphate + Oxaloacetate + 2 H+ | cytosol | - | - | -
rxn03406_c0: Undecaprenyl-diphospho-N-acetylmuramoyl-(N-acetylglucosamine)- | Undecaprenyl-diphospho-N-acetylmuramoyl-(N-acetylglucosamine)-L-alanyl-D-glutamyl-L-lysyl-D-alanyl-D-alanine + ATP + NH3 => Undecaprenyl-diphospho-N-acetylmuramoyl-(N-acetylglucosamine)-L-alanyl-D-glutaminyl-L-lysyl-D-alanyl-D-alanine + ADP + Phosphate + H+ | cytosol | 6.3.1.2 | CDD98436.1 | -
rxn09562_c0: guanylate kinase (GMP:dATP) | GMP + H+ + dATP <=> GDP + dADP | cytosol | - | CDD98918.1 | -
rxn05365_c0: 6-methyl-3-hydroxy-octanoyl-ACP hydro-lyase | 6-methyl-3-hydroxy-octanoyl-ACP <=> 6-methyl-trans-oct-2-enoyl-ACP + H2O | cytosol | 4.2.1.0 | CDE01639.1 | -
rxn01259_c0: Isomaltose 6-alpha-D-glucanohydrolase | Brachiose + H2O => 2 D-Glucose | cytosol | 3.2.1.10 | CDD98912.1 or CDD98970.1 or CDD99135.1 | -
rxn13784_c0: RNA transcription | => RNA transcription | cytosol | - | (CDD99730.1 or CDD99729.1) and CDD99673.1 and CDE00878.1 and CDD99583.1 and CDD98728.1 and (CDD99730.1 or CDD99729.1) and CDD99485.1 | -
rxn10285_c0: isotetradecanoyl-UDP-glucosyltransferase (monoglucosyl) | 1,2-Diisotetradecanoyl-sn-glycerol + UDP-glucose <=> Monoglucosyl-1,2 diisotetradecanoylglycerol + UDP | cytosol | - | CDD98545.1 | -
rxn10276_c0: isotetradecanoyl-UDP-glucosyltransferase (diglucosyl) | UDP-glucose + Monoglucosyl-1,2 diisotetradecanoylglycerol <=> UDP + Diglucosyl-1,2 diisotetradecanoylglycerol | cytosol | - | CDD98545.1 | -
rxn10294_c0: isotetradecanoyl-lipoteichoic acid synthesis (n=24), linked, unsubstituted | Diglucosyl-1,2 diisotetradecanoylglycerol + 24 CDPglycerol <=> Isotetradecanoyllipoteichoic acid (n=24), linked, unsubstituted + 24 CMP + 24 H+ | cytosol | 2.7.8.12 | CDD99095.1 or CDD99093.1 or CDD99098.1 | -
rxn08893_c0: murein D,D-carboxypeptidase (murein5p4p) (periplasm) | two linked disacharide pentapeptide and tetrapeptide murein units (uncrosslinked, middle of chain) + H2O <=> D-Alanine + two linked disacharide tetrapeptide murein units (uncrosslinked, middle of chain) | cytosol | 3.4.16.4 | CDD99424.1 or CDD99187.1 or CDE00104.1 or CDE00256.1 or CDD99104.1 or CDD99819.1 or CDE00305.1 | -
rxn08890_c0: murein D,D-carboxypeptidase (murein5px4p) (periplasm) | two disacharide linked murein units, pentapeptide crosslinked tetrapeptide (A2pm->D-ala) (middle of chain) + H2O <=> D-Alanine + two disacharide linked murein units, tetrapeptide corsslinked tetrapeptide (A2pm->D-ala) (middle of chain) | cytosol | 3.4.16.4 | CDD99424.1 or CDD99187.1 or CDE00104.1 or CDE00256.1 or CDD99104.1 or CDD99819.1 or CDE00305.1 | -
rxn10191_c0: D-alanine-poly(phosphoribitol) ligase | 45 ATP + 45 D-Alanine + Prenol-45n teichoic acid => 45 PPi + 45 AMP + 90 H+ + Prenol-45n teichoic acid-alanine substituted | cytosol | 6.1.1.13 | - | -
rxn10318_c0: stearoyl-lipoteichoic acid synthesis (n=24), unlinked, D-alanine substituted | 24 ATP + 24 D-Alanine + Stearoyllipoteichoic acid (n=24), linked, unsubstituted => 24 PPi + 24 AMP + 48 H+ + Stearoyllipoteichoic acid (n=24), linked, D-alanine substituted | cytosol | - | - | -
rxn08895_c0: murein D,D-endopeptidase (murein4px4p) (periplasm) | two disacharide linked murein units, tetrapeptide corsslinked tetrapeptide (A2pm->D-ala) (middle of chain) + H2O <=> two linked disacharide tetrapeptide murein units (uncrosslinked, middle of chain) | cytosol | - | CDD99424.1 or CDD99187.1 or CDE00104.1 or CDE00256.1 or CDD99104.1 or CDD99819.1 or CDE00305.1 | -
rxn07980_c0: 3-hydroxyacyl-[acyl-carrier-protein] dehydratase (n-C18:1) | (R)-3-hydroxy-cis-vacc-11-enoyl-[acyl-carrier protein] <=> trans-3-cis-11-vacceoyl-[acyl-carrier protein] + H2O | cytosol | 4.2.1.61 | CDE01639.1 | -
rxn08306_c0: CDP-diacylglycerol synthetase (n-C12:0) | 1,2-didodecanoyl-sn-glycerol 3-phosphate + CTP => CDP-1,2-didodecanoylglycerol + PPi + H+ | cytosol | 2.7.7.41 | CDD98899.1 | -
rxn12643_c0: aminopeptidase | Ala-Leu + H2O => L-Leucine + L-Alanine | cytosol | 3.4.13.18 | CDD98505.1 or CDD98796.1 or CDE01522.1 or CDE00143.1 or CDE00143.1 or CDD98735.1 | -
rxn13782_c0: Protein biosynthesis | => Protein biosynthesis | cytosol | - | CDD99731.1 or CDE00727.1 or CDD99005.1 or CDD99734.1 or (CDE02005.1 and CDE00702.1 and CDD98495.1 and CDD99732.1 and CDD98754.1 and CDD99876.1 and CDD98739.1 and CDD98741.1 and CDE01813.1 and CDE00099.1 and CDD98744.1 and CDE01226.1 and CDE01704.1 and CDD98731.1 and CDE01941.1 and (CDE02004.1 or CDD98434.1) and CDD98750.1 and CDD98584.1 and CDE01224.1 and CDD98753.1 and CDD98758.1 and CDD98432.1 and CDE01937.1 and CDD98757.1 and CDD98778.1 and CDE00095.1 and CDE01826.1 and CDD98747.1 and CDD98431.1 and CDD99675.1 and CDE00698.1 and CDD98375.1 and CDD98755.1 and CDD98433.1 and CDD98745.1 and CDE00307.1 and CDD98738.1 and CDE01982.1 and CDD98756.1 and CDE01501.1 and CDE00097.1 and CDD98751.1 and CDD99147.1 and CDD98699.1 and CDD98748.1 and CDE01346.1 and CDD99733.1 and CDD98742.1 and CDE00231.1 and CDD98743.1 and CDE00705.1 and CDD98732.1 and CDD99727.1 and CDE01392.1 and CDD99476.1 and CDD98740.1 and CDD98727.1 and CDD98729.1 and CDD99381.1 and CDE01201.1 and CDD99186.1 and CDD99728.1 and CDE01391.1 and CDD98730.1 and CDD98752.1 and CDE01014.1 and CDD98749.1 and CDD99878.1 and CDD98746.1) | -
rxn10282_c0: stearoyl-UDP-glucosyltransferase (monoglucosyl) | 1,2-Diacyl-sn-glycerol dioctadecanoyl + UDP-glucose <=> Monoglucosyl-1,2 distearoylglycerol + UDP | cytosol | - | CDD98545.1 | -
rxn10273_c0: stearoyl-UDP-glucosyltransferase (diglucosyl) | UDP-glucose + Monoglucosyl-1,2 distearoylglycerol <=> UDP + Diglucosyl-1,2 distearoylglycerol | cytosol | - | CDD98545.1 | -
rxn10291_c0: stearoyl-lipoteichoic acid synthesis (n=24), linked, unsubstituted | Diglucosyl-1,2 distearoylglycerol + 24 CDPglycerol <=> Stearoyllipoteichoic acid (n=24), linked, unsubstituted + 24 CMP + 24 H+ | cytosol | 2.7.8.12 | CDD99095.1 or CDD99093.1 or CDD99098.1 | -
rxn10309_c0: stearoyl-lipoteichoic acid synthesis (n=24), linked, N-acetylglucosamine substituted | 24 UDP-N-acetylglucosamine + Stearoyllipoteichoic acid (n=24), linked, unsubstituted => 24 UDP + Stearoyllipoteichoic acid (n=24), linked, N-acetyl-D-glucosamine | cytosol | 2.7.8.- | - | -
rxn10300_c0: stearoyl-lipoteichoic acid synthesis (n=24), linked, glucose substituted | 24 UDP-glucose + Stearoyllipoteichoic acid (n=24), linked, unsubstituted => 24 UDP + Stearoyllipoteichoic acid (n=24), linked, glucose substituted | cytosol | 2.4.1.52 | - | -
rxn08528_c0: fumarate reductase | 2-Demethylmenaquinol 8 + Fumarate <=> 2-Demethylmenaquinone 8 + Succinate | cytosol | 1.3.99.1 | CDD99573.1 | -
rxn08527_c0: fumarate reductase | Menaquinol 8 + Fumarate <=> Succinate + Menaquinone 8 | cytosol | 1.3.99.1 | CDD99573.1 | -
rxn08793_c0: L-Lactate dehydrogenase (menaquinone) | L-Lactate + Menaquinone 8 => Pyruvate + Menaquinol 8 | cytosol | 1.1.2.3 | CDD99266.1 | -
rxn10094_c0: S-adenosylmethione:2-demethylmenaquinone methyltransferase | S-Adenosyl-L-methionine + 2-Demethylmenaquinone 8 => S-Adenosyl-homocysteine + H+ + Menaquinone 8 | cytosol | - | - | -
rxn04046_c0: Cobalt-precorrin-2 C(20)-methyltransferase | S-Adenosyl-L-methionine + 2 H+ + Cobalt-precorrin 2 <=> S-Adenosyl-homocysteine + Cobalt-precorrin 3 | cytosol | 2.1.1.151 | CDE01356.1 | -
rxn03269_c0: dTDP-6-deoxy-L-mannose:NADP+ 4-oxidoreductase | GDP-L-rhamnose + NADP <=> GDP-4-oxo-L-rhamnose + NADPH + H+ | cytosol | 1.1.1.133 | CDE01987.1 | -
rxn08310_c0: CDP-diacylglycerol synthetase (n-C16:1) | 1,2-dihexadec-9-enoyl-sn-glycerol 3-phosphate + CTP => PPi + H+ + CDP-1,2-dihexadec-9-enoylglycerol | cytosol | 2.7.7.41 | CDD98899.1 | -
rxn10224_c0: anteisopentadecanoyl-phosphatidate cytidylyltransferase | 1,2-dianteisopentadecanoyl-sn-glycerol 3-phosphate + CTP => PPi + H+ + CDP-1,2-dianteisopentadecanoylglycerol | cytosol | 2.7.7.41 | CDD98899.1 | -
rxn08073_c0: N-Acetyl-D-glucosamine(anhydrous)N-Acetylmuramyl-tripeptide amidase | N-Acetyl-D-glucosamine(anhydrous)N-Acetylmuramyl-tripeptide + H2O <=> L-alanine-D-glutamate-meso-2,6-diaminoheptanedioate + N-Acetyl-D-glucosamine(anhydrous)N-Acetylmuramic acid | cytosol | - | CDE01822.1 or CDE00681.1 or CDE01818.1 or CDD98663.1 or CDD98553.1 | -
rxn08123_c0: anhydrous-N-Acetylmuramyl-tripeptide amidase | 1,6-anhydrous-N-Acetylmuramyl-tripeptide + H2O <=> 1,6-anhydrous-N-Acetylmuramate + L-alanine-D-glutamate-meso-2,6-diaminoheptanedioate | cytosol | - | CDE01822.1 or CDE00681.1 or CDE01818.1 or CDD98663.1 or CDD98553.1 | -
rxn08124_c0: anhydrous-N-Acetylmuramyl-tetrapeptide amidase | 1,6-anhydrous-N-Acetylmuramyl-tetrapeptide + H2O <=> L-alanine-D-glutamate-meso-2,6-diaminoheptanedioate-D-alanine + 1,6-anhydrous-N-Acetylmuramate | cytosol | - | CDE01822.1 or CDE00681.1 or CDE01818.1 or CDD98663.1 or CDD98553.1 | -
rxn08076_c0: N-Acetyl-D-glucosamine(anhydrous)N-Acetylmuramyl-tetrapeptide amidase | N-Acetyl-D-glucosamine(anhydrous)N-Acetylmuramyl-tetrapeptide + H2O <=> L-alanine-D-glutamate-meso-2,6-diaminoheptanedioate-D-alanine + N-Acetyl-D-glucosamine(anhydrous)N-Acetylmuramic acid | cytosol | - | CDE01822.1 or CDE00681.1 or CDE01818.1 or CDD98663.1 or CDD98553.1 | -
rxn08847_c0: Lysophospholipase L2 (2-acylglycerophosphoglycerol, n-C14:1) | 2-Acyl-sn-glycero-3-phosphoglycerol tetradec-7-enoyl + H2O => H+ + Glycerophosphoglycerol + tetradecenoate | cytosol | 3.1.1.5 | CDD99901.1 or CDE01647.1 or CDE00623.1 | -
rxn08380_c0: 1-Deoxy-D-xylulose kinase | 1-Deoxy-D-xylulose + ATP => ADP + H+ + 1-deoxy-D-xylulose5-phosphate | cytosol | 2.7.1.- | CDE01338.1 | -
rxn09989_c0: Maltodextrin glucosidase (dextrin) | Dextrin + 5 H2O => 6 D-Glucose | cytosol | - | CDD98912.1 or CDD98970.1 or CDD99135.1 | -
rxn01103_c0: 3-Phospho-D-glyceroyl phosphate phosphohydrolase | H2O + 1,3-Bisphospho-D-glycerate => Phosphate + H+ + 3-Phosphoglycerate | cytosol | 3.6.1.7 | CDE00986.1 | -
rxn00547_c0: ATP:D-fructose 6-phosphotransferase | D-Fructose + ATP => ADP + H+ + D-fructose-6-phosphate | cytosol | 2.7.1.1, 2.7.1.4 | CDD99737.1 | -
rxn00559_c0: D-mannose-6-phosphate aldose-ketose-isomerase | D-mannose-6-phosphate <=> D-fructose-6-phosphate | cytosol | 5.3.1.8 | CDD99738.1 | -
rxn00558_c0: D-glucose-6-phosphate aldose-ketose-isomerase | D-glucose-6-phosphate <=> D-fructose-6-phosphate | cytosol | 5.3.1.9 | CDD99036.1 | -
rxn10283_c0: isoheptadecanoyl-UDP-glucosyltransferase (monoglucosyl) | 1,2-Diisoheptadecanoyl-sn-glycerol + UDP-glucose <=> Monoglucosyl-1,2 diisoheptadecanoylglycerol + UDP | cytosol | - | CDD98545.1 | -
rxn10274_c0: isoheptadecanoyl-UDP-glucosyltransferase (diglucosyl) | UDP-glucose + Monoglucosyl-1,2 diisoheptadecanoylglycerol <=> UDP + Diglucosyl-1,2 diisoheptadecanoylglycerol | cytosol | - | CDD98545.1 | -
rxn10292_c0: isoheptadecanoyl-lipoteichoic acid synthesis (n=24), linked, unsubstituted | Diglucosyl-1,2 diisoheptadecanoylglycerol + 24 CDPglycerol <=> Isoheptadecanoyllipoteichoic acid (n=24), linked, unsubstituted + 24 CMP + 24 H+ | cytosol | 2.7.8.12 | CDD99095.1 or CDD99093.1 or CDD99098.1 | -
rxn08089_c0: 1-octadec-7-enoyl-sn-glycerol 3-phosphate O-acyltransferase (n-C18:1) | Octadecenoyl-ACP + H+ + 1-octadec-11-enoyl-sn-glycerol 3-phosphate => 1,2-dioctadec-11-enoyl-sn-glycerol 3-phosphate + ACP | cytosol | 2.3.1.51 | CDD99689.1 | -
rxn08312_c0: CDP-diacylglycerol synthetase (n-C18:1) | CTP + 1,2-dioctadec-11-enoyl-sn-glycerol 3-phosphate => PPi + H+ + CDP-1,2-dioctadec-11-enoylglycerol | cytosol | 2.7.7.41 | CDD98899.1 | -
rxn05402_c0: 13-methyl-3-hydroxy-tetra-decanoyl-ACP hydro-lyase | 13-methyl-3-hydroxy-tetra-decanoyl-ACP <=> 13-methyl-trans-tetra-dec-2-enoyl-ACP + H2O | cytosol | 4.2.1.0 | CDE01639.1 | -
rxn10221_c0: anteisoheptadecanoyl-phosphatidate cytidylyltransferase | 1,2-dianteisoheptadecanoyl-sn-glycerol 3-phosphate + CTP => PPi + H+ + CDP-1,2-dianteisoheptadecanoylglycerol | cytosol | 2.7.7.41 | CDD98899.1 | -
rxn07979_c0: 3-hydroxyacyl-[acyl-carrier-protein] dehydratase (n-C18:0) | R-3-Hydroxyoctadecanoyl-acyl-carrierprotein- <=> trans-octadec-2-enoyl-[acyl-carrier protein] + H2O | cytosol | 4.2.1.61 | CDE01639.1 | -
rxn05460_c0: 3-Oxooctodecanoyl-ACP:malonyl-[acyl-carrier-protein] C-acyltransferase (decarboxylating) | hexadecanoyl-acp + Malonyl-acyl-carrierprotein- => CO2 + ACP + 3-Oxooctodecanoyl-ACP | cytosol | 2.3.1.0 | CDE01637.1 | -
rxn05461_c0: 3-Hydroxyoctodecanoyl-ACP:NADP+ oxidoreductase | 3-Oxooctodecanoyl-ACP + NADPH + H+ <=> 3-Hydroxyoctodecanoyl-ACP + NADP | cytosol | 1.1.1.0 | CDE01636.1 | -
rxn05462_c0: trans-Octodec-2-enoyl-ACP hydro-lyase | 3-Hydroxyoctodecanoyl-ACP <=> trans-Octodec-2-enoyl-ACP + H2O | cytosol | 4.2.1.0 | CDE01639.1 | -
rxn05394_c0: 9-methyl-3-hydroxy-decanoyl-ACP hydro-lyase | 9-methyl-3-hydroxy-decanoyl-ACP <=> 9-methyl-trans-dec-2-enoyl-ACP + H2O | cytosol | 4.2.1.0 | CDE01639.1 | -
rxn08840_c0: Lysophospholipase L2 (2-acylglycerophosphoethanolamine, n-C14:1) | 2-Acyl-sn-glycero-3-phosphoethanolamine tetradec-7-enoyl + H2O => H+ + Glycerophosphoethanolamine + tetradecenoate | cytosol | 3.1.1.5 | CDD99901.1 or CDE01647.1 or CDE00623.1 | -
rxn08309_c0: CDP-diacylglycerol synthetase (n-C16:0) | 1,2-dihexadecanoyl-sn-glycerol 3-phosphate + CTP => PPi + H+ + CDP-1,2-dihexadecanoylglycerol | cytosol | 2.7.7.41 | CDD98899.1 | -
rxn03892_c0: PPTT | Isopentenyldiphosphate + pendp => PPi + H+ + all-trans-Hexaprenyl diphosphate | cytosol | 2.5.1.-, 2.5.1.33 | CDD98473.1 | -
rxn03891_c0: trans-hexaprenyltranstransferase | Isopentenyldiphosphate + all-trans-Hexaprenyl diphosphate => all-trans-Heptaprenyl diphosphate + PPi + H+ | cytosol | 2.5.1.-, 2.5.1.30 | CDD98473.1 | -
rxn12008_c0: rxn12008 | Isopentenyldiphosphate + all-trans-Heptaprenyl diphosphate => Farnesylfarnesylgeraniol + PPi + H+ | cytosol | 2.5.1.- | - | -
rxn08808_c0: Lysophospholipase L1 (2-acylglycerophosphoethanolamine, n-C18:0) (periplasm) | H2O + H+ + L-2-Lysophosphatidylethanolamine => Glycerophosphoethanolamine + ocdca | cytosol | 3.1.1.5 | CDD99901.1 or CDE01647.1 or CDE00623.1 | -
rxn10288_c0: isohexadecanoyl-UDP-glucosyltransferase (monoglucosyl) | 1,2-Diisohexadecanoyl-sn-glycerol + UDP-glucose <=> UDP + Monoglucosyl-1,2 diisohexadecanoylglycerol | cytosol | - | CDD98545.1 | -
rxn10279_c0: isohexadecanoyl-UDP-glucosyltransferase (diglucosyl) | Monoglucosyl-1,2 diisohexadecanoylglycerol + UDP-glucose <=> UDP + Diglucosyl-1,2 diisohexadecanoylglycerol | cytosol | - | CDD98545.1 | -
rxn10297_c0: isohexadecanoyl-lipoteichoic acid synthesis (n=24), linked, unsubstituted | 24 CDPglycerol + Diglucosyl-1,2 diisohexadecanoylglycerol <=> Isohexadecanoyllipoteichoic acid (n=24), linked, unsubstituted + 24 CMP + 24 H+ | cytosol | 2.7.8.12 | CDD99095.1 or CDD99093.1 or CDD99098.1 | -
rxn10280_c0: palmitoyl-UDP-glucosyltransferase (monoglucosyl) | 1,2-Diacyl-sn-glycerol dihexadecanoyl + UDP-glucose <=> UDP + Monoglucosyl-1,2 dipalmitoylglycerol | cytosol | - | CDD98545.1 | -
rxn10271_c0: palmitoyl-UDP-glucosyltransferase (diglucosyl) | Monoglucosyl-1,2 dipalmitoylglycerol + UDP-glucose <=> Diglucosyl-1,2 dipalmitoylglycerol + UDP | cytosol | - | CDD98545.1 | -
rxn10289_c0: palmitoyl-lipoteichoic acid synthesis (n=24), linked, unsubstituted | 24 CDPglycerol + Diglucosyl-1,2 dipalmitoylglycerol <=> Palmitoyllipoteichoic acid (n=24), linked, unsubstituted + 24 CMP + 24 H+ | cytosol | 2.7.8.12 | CDD99095.1 or CDD99093.1 or CDD99098.1 | -
rxn10223_c0: isopentadecanoyl-phosphatidate cytidylyltransferase | 1,2-diisopentadecanoyl-sn-glycerol 3-phosphate + CTP => PPi + H+ + CDP-1,2-diisopentadecanoylglycerol | cytosol | 2.7.7.41 | CDD98899.1 | -
rxn08819_c0: Lysophospholipase L2 (2-acylglycerophosphotidate, n-C14:1) | 2-tetradec-7-enoyl-sn-glycerol 3-phosphate + H2O => 2 H+ + Glycerol-3-phosphate + tetradecenoate | cytosol | 3.1.1.5 | CDD99901.1 or CDE01647.1 or CDE00623.1 | -
rxn08898_c0: murein D,D-endopeptidase (murein4px4px4p) (periplasm) | three disacharide linked murein units (tetrapeptide crosslinked tetrapeptide (A2pm->D-ala) & tetrapeptide corsslinked tetrapeptide (A2pm->D-ala)) (middle of chain) + H2O <=> three disacharide linked murein units (tetrapeptide crosslinked tetrapeptide (A2pm->D-ala), one uncrosslinked tetrapaptide) (middle of chain) | cytosol | - | CDD99424.1 or CDD99187.1 or CDE00104.1 or CDE00256.1 or CDD99104.1 or CDD99819.1 or CDE00305.1 | -
rxn03409_c0: Undecaprenyl-diphospho-N-acetylmuramoyl-(N-acetylglucosamine)- | ATP + NH3 + Undecaprenyl-diphospho-N-acetylmuramoyl--N-acetylglucosamine-L-ala-D-glu-meso-2-6-diaminopimeloyl-D-ala-D-ala => Undecaprenyl-diphospho-N-acetylmuramoyl-(N-acetylglucosamine)-L-alanyl-D-glutaminyl-meso-2,6-diaminopimeloyl-D-alanyl-D-alanine + ADP + Phosphate + H+ | cytosol | 6.3.1.2 | CDD98436.1 | -
rxn10192_c0: CDP-glycerol:poly(glycerophosphate) glycerophosphotransferase | N-Acetyl-beta-D-mannosaminyl-1,4-N-acetyl-D- glucosaminyldiphosphoundecaprenol + 45 CDPglycerol <=> 45 CMP + 45 H+ + Prenol-45n teichoic acid | cytosol | 2.7.8.12 | CDD99095.1 or CDD99093.1 or CDD99098.1 | -
rxn10193_c0: Poly(glycerol-phosphate) alpha-glucosyltransferase | 45 UDP-glucose + Prenol-45n teichoic acid => 45 UDP + Prenol-45n teichoic acid-glucose substituted | cytosol | 2.4.1.52 | - | -
rxn10286_c0: isopentadecanoyl-UDP-glucosyltransferase (monoglucosyl) | 1,2-Diisopentadecanoyl-sn-glycerol + UDP-glucose <=> UDP + Monoglucosyl-1,2 diisopentadecanoylglycerol | cytosol | - | CDD98545.1 | -
rxn10277_c0: isopentadecanoyl-UDP-glucosyltransferase (diglucosyl) | Monoglucosyl-1,2 diisopentadecanoylglycerol + UDP-glucose <=> Diglucosyl-1,2 diisopentadecanoylglycerol + UDP | cytosol | - | CDD98545.1 | -
rxn10295_c0: isopentadecanoyl-lipoteichoic acid synthesis (n=24), linked, unsubstituted | 24 CDPglycerol + Diglucosyl-1,2 diisopentadecanoylglycerol <=> Isopentadecanoyllipoteichoic acid (n=24), linked, unsubstituted + 24 CMP + 24 H+ | cytosol | 2.7.8.12 | CDD99095.1 or CDD99093.1 or CDD99098.1 | -
rxn07977_c0: 3-hydroxyacyl-[acyl-carrier-protein] dehydratase (n-C14:1) | (R)-3-hydroxy-cis-myristol-7-eoyl-[acyl-carrier protein] <=> trans-3-cis-7-myristoleoyl-[acyl-carrier protein] + H2O | cytosol | 4.2.1.61 | CDE01639.1 | -
rxn10281_c0: myristoyl-UDP-glucosyltransferase (monoglucosyl) | 1,2-Diacyl-sn-glycerol ditetradecanoyl + UDP-glucose <=> UDP + Monoglucosyl-1,2 dimyristoylglycerol | cytosol | - | CDD98545.1 | -
rxn10272_c0: myristoyl-UDP-glucosyltransferase (diglucosyl) | Monoglucosyl-1,2 dimyristoylglycerol + UDP-glucose <=> UDP + Diglucosyl-1,2 dimyristoylglycerol | cytosol | - | CDD98545.1 | -
rxn10290_c0: myristoyl-lipoteichoic acid synthesis (n=24), linked, unsubstituted | Diglucosyl-1,2 dimyristoylglycerol + 24 CDPglycerol <=> Myristoyllipoteichoic acid (n=24), linked, unsubstituted + 24 CMP + 24 H+ | cytosol | 2.7.8.12 | CDD99095.1 or CDD99093.1 or CDD99098.1 | -
rxn08131_c0: 4-amino-2-methyl-5-phosphomethylpyrimidine synthetase | H2O + NAD + AIR <=> NADH + 2 Formate + 4 H+ + 4-Amino-5-phosphomethyl-2-methylpyrimidine | cytosol | - | CDE00135.1 | -
rxn10220_c0: isoheptadecanoyl-phosphatidate cytidylyltransferase | 1,2-diisoheptadecanoyl-sn-glycerol 3-phosphate + CTP => PPi + H+ + CDP-1,2-diisoheptadecanoylglycerol | cytosol | 2.7.7.41 | CDD98899.1 | -
rxn42230_c0 | Reduced-Flavoproteins + 2 Cbi(II) + 2 ATP <=> Oxidized-Flavoproteins + 3 H+ + 2 Triphosphate + 2 Adenosyl cobinamide | cytosol | 2.5.1.17 | CDD98358.1 | -
rxn10052_c0: adenylate kinase (Inorganic triphosphate) | AMP + Triphosphate <=> ADP + PPi | cytosol | - | CDD98736.1 | -
rxn04132_c0: rxn04132 | 5-Hydroxyisourate + H2O => CO2 + H+ + (R)-Allantoin | cytosol | - | - | -
rxn04133_c0: rxn04133 | H2O + 5-Hydroxyisourate => Allantoin + CO2 + H+ | cytosol | - | - | -
rxn23589_c0: RXN-13329 | NH3 + Glyoxalate => Iminoglycine + H2O | cytosol | - | - | -
rxn02898_c0: O-Succinylbenzoyl-CoA 1,4-dihydroxy-2-naphthoate-lyase | Succinylbenzoyl-CoA => CoA + 1-4-Dihydroxy-2-naphthoate | cytosol | 4.1.3.36 | - | -
rxn10197_c0: TECA4S | 30 UDP-N-acetyl-D-galactosamine + H2O + 30 UDP-glucose => 30 UDP + 30 H+ + 30 UMP + tcam | cytosol | - | - | -
rxn08299_c0: diacylglycerol kinase (n-C18:0) | ATP + 1,2-Diacyl-sn-glycerol dioctadecanoyl => ADP + 1,2-dioctadecanoyl-sn-glycerol 3-phosphate | cytosol | 2.7.1.107 | - | -
rxn08311_c0: CDP-diacylglycerol synthetase (n-C18:0) | 1,2-dioctadecanoyl-sn-glycerol 3-phosphate + CTP => CDP-1,2-dioctadecanoylglycerol + PPi + H+ | cytosol | 2.7.7.41 | CDD98899.1 | -
rxn00137_c0: Adenosine 3',5'-bisphosphate 3'-phosphohydrolase | H2O + Adenosine 3-5-bisphosphate => Phosphate + AMP | cytosol | 3.1.3.7 | - | -
rxn10095_c0: 4-amino-2-methyl-5-phosphomethylpyrimidine synthetase | H2O + AIR => 2 Formate + 4 H+ + 4-Amino-5-phosphomethyl-2-methylpyrimidine | cytosol | - | - | -
rxn30917_c0: RXN-7678 | NADP + Chlorophyll b => NADPH + O2 + 7(1)-Hydroxychlorophyll a | cytosol | - | - | -
rxn06672_c0: biotin-carboxyl-carrier-protein:carbon-dioxide ligase (ADP-forming) | H2CO3 + Holo-[carboxylase] + ATP => Carboxybiotin-carboxyl-carrier protein + ADP + Phosphate + H+ | cytosol | 6.3.4.14 | CDE01638.1 and CDE00273.1 and CDE01640.1 | -
rxn06673_c0: Acetyl-CoA:carbon-dioxide ligase (ADP-forming) | Acetyl-CoA + Carboxybiotin-carboxyl-carrier protein => Malonyl-CoA + Holo-[carboxylase] | cytosol | 6.4.1.2 | (CDE01641.1 or CDD99411.1) and CDD99411.1 | -